AGORA2 Enterococcus faecalis 7430275 3: Pyrimidine synthesis
Organism: Enterococcus faecalis 7430275 3
22 reactions and 16 genes.

1. Carbamoyl-Phosphate Synthase (Glutamine-Hydrolysing), EC 6.3.5.5
   2 ATP + L-glutamine + H2O + Bicarbonate → 2 ADP + Carbamoyl phosphate + L-glutamate + 2 H+ + phosphate  (cytosol)
   Genes: 1151205.3.854_4.peg or 1151205.3.855_1.peg

2. aspartate carbamoyltransferase, EC 2.1.3.2
   L-aspartate + Carbamoyl phosphate → N-Carbamoyl-L-aspartate + H+ + phosphate  (cytosol)
   Genes: 1151205.3.852_5.peg

3. Dihydroorotase, EC 3.5.2.3
   (S)-dihydroorotate + H2O ⇌ N-Carbamoyl-L-aspartate + H+  (cytosol)
   Genes: 1151205.3.853_6.peg

4. CTP Synthase (Glutamine), EC 6.3.4.2
   ATP + L-glutamine + H2O + UTP → ADP + CTP + L-glutamate + 2 H+ + phosphate  (cytosol)
   Genes: 1151205.3.1349_19.peg

5. Fumarate dependent DHORD, EC 1.3.98.1
   (S)-dihydroorotate + Fumarate → Orotate + Succinate  (cytosol)
   Genes: 1151205.3.2145_9.peg or 1151205.3.251_8.peg

6. Orotidine-5-phosphate pyrophosphate phosphoribosyltransferase, EC 2.4.2.10
   Orotate + 5-Phospho-alpha-D-ribose 1-diphosphate → Orotidine 5-phosphate + Diphosphate  (cytosol)
   Genes: 1151205.3.859_13.peg

7. Orotidine-5-Phosphate Decarboxylase, EC 4.1.1.23
   H+ + Orotidine 5-phosphate → CO2 + UMP  (cytosol)
   Genes: 1151205.3.858_14.peg

8. Uridine Kinase (ATP:Uridine), EC 2.7.1.213, 2.7.1.48
   ATP + Uridine → ADP + H+ + UMP  (cytosol)
   Genes: QA5_RS11980

9. cytidine kinase (dCTP:Cytidine), EC 2.7.1.48
   Cytidine + dCTP → CMP + dCDP + H+  (cytosol)
   Genes: QA5_RS11980

10. cytidine kinase (dUTP:Cytidine), EC 2.7.1.48
   Cytidine + dUTP → CMP + dUDP + H+  (cytosol)
   Genes: QA5_RS11980

11. cytidine kinase (dATP:Cytidine), EC 2.7.1.48
   Cytidine + dATP → CMP + dADP + H+  (cytosol)
   Genes: QA5_RS11980

12. cytidine kinase (dGTP:Cytidine), EC 2.7.1.48
   Cytidine + dGTP → CMP + dGDP + H+  (cytosol)
   Genes: QA5_RS11980

13. cytidine kinase (dTTP:Cytidine), EC 2.7.1.48
   Cytidine + dTTP → CMP + dTDP + H+  (cytosol)
   Genes: QA5_RS11980

14. uridine kinase (GTP:Uridine), EC 2.7.1.48
   GTP + Uridine → GDP + H+ + UMP  (cytosol)
   Genes: QA5_RS11980

15. uridine kinase (ITP:Uridine), EC 2.7.1.48
   ITP(3-) + Uridine → H+ + IDP(3-) + UMP  (cytosol)
   Genes: QA5_RS11980

16. uridine kinase (UTP:Uridine), EC 2.7.1.48
   Uridine + UTP → H+ + UDP + UMP  (cytosol)
   Genes: QA5_RS11980

17. uridine kinase (dCTP:Uridine), EC 2.7.1.48
   dCTP + Uridine → dCDP + H+ + UMP  (cytosol)
   Genes: QA5_RS11980

18. uridine kinase (dUTP:Uridine), EC 2.7.1.48
   dUTP + Uridine → dUDP + H+ + UMP  (cytosol)
   Genes: QA5_RS11980

19. uridine kinase (dATP:Uridine), EC 2.7.1.48
   dATP + Uridine → dADP + H+ + UMP  (cytosol)
   Genes: QA5_RS11980

20. uridine kinase (dGTP:Uridine), EC 2.7.1.48
   dGTP + Uridine → dGDP + H+ + UMP  (cytosol)
   Genes: QA5_RS11980

21. uridine kinase (dTTP:Uridine), EC 2.7.1.48
   dTTP + Uridine → dTDP + H+ + UMP  (cytosol)
   Genes: QA5_RS11980

22. yUMP synthetase, EC 4.2.1.70
   alpha-D-Ribose 5-phosphate + uracil ⇌ H2O + Pseudouridine 5-phosphate  (cytosol)
   Genes: ((QA5_RS16325 or QA5_RS15660) and QA5_RS09545) or unknown genes and QA5_RS08650 and QA5_RS07715 and QA5_RS12700 and unknown gene)